Alternate Carbon Metabolism in Cryptosporidium hominis
Subsystem of all_models_refined (auz107/DS_Lab), a genome-scale metabolic model of Cryptosporidium hominis. It holds 17 reactions.
The model file names no subsystems; reactions are grouped by the subsystem or pathway that their identifiers have in BiGG, VMH, KEGG or MetaCyc, so a group may be only a fragment of its pathway.

- H+ + NADH + D-Glyceraldehyde <=> NAD+ + Glycerol in the cytosol. Alcohol dehydrogenase (glycerol) (EC 1.1.1.21, 1.1.1.72), no gene assigned.
- H2O + Dihydroxyacetone phosphate => Phosphate + Dihydroxyacetone in the cytosol. Alkaline phosphatase (EC 3.1.3, 3.1.3.1, 3.1.3.2), no gene assigned.
- Maltose C12H22O11 + Maltotriose C18H32O16 => glc-D + Maltotetraose in the cytosol. Amylomaltase (maltotriose) (EC 2.4.1.25), no gene assigned.
- Maltose C12H22O11 + Maltotetraose => glc-D + Maltopentaose in the cytosol. Amylomaltase (maltotetraose) (EC 2.4.1.25), no gene assigned.
- Maltose C12H22O11 + Maltopentaose => glc-D + Maltohexaose in the cytosol. Amylomaltase (maltopentaose) (EC 2.4.1.25), no gene assigned.
- Maltose C12H22O11 + Maltohexaose => glc-D + Maltoheptaose in the cytosol. Amylomaltase (maltohexaose) (EC 2.4.1.25), no gene assigned.
- fuc-L <=> fcl-L in the cytosol. L-fucose isomerase (EC 5.3.1.3), no gene assigned.
- 1 4 alpha D Glucosyl n C6H12O6 => H2O + Glycogen C6H10O5 in the cytosol. 1 4 alpha glucan branching enzyme, no gene assigned.
- H2O + Glycogen C6H10O5 => glc-D in the cytosol. Glucan 1 4 alpha glucosidase, no gene assigned.
- ATP C10H12N5O13P3 + D-Fructose => H+ + ADP C10H12N5O10P2 + D-Fructose 6-phosphate in the cytosol. Hexokinase (D-fructose:ATP) (EC 2.7.1.1, 2.7.1.4), no gene assigned.
- D-Mannose 6-phosphate <=> D-Fructose 6-phosphate in the cytosol. Mannose-6-phosphate isomerase (EC 5.3.1.8), no gene assigned.
- H2O + Propanoyl-CoA + Oxaloacetate => H+ + CoA + 2-Methylcitrate in the cytosol. 2-methylcitrate synthase (EC 2.3.3.5), no gene assigned.
- ATP C10H12N5O13P3 + tag6p-D => H+ + ADP C10H12N5O10P2 + tagdp-D in the cytosol. Phosphofructokinase (EC 2.7.1.11, 2.7.1.144, 2.7.1.56), no gene assigned.
- D-Glucose 1-phosphate <=> D-Glucose 6-phosphate in the cytosol. Phosphoglucomutase (EC 5.4.2.2, 5.4.2.5, 5.4.2.8), no gene assigned.
- UDPglucose + D-Glucose 6-phosphate => H+ + UDP C9H11N2O12P2 + Alpha,alpha'-Trehalose 6-phosphate in the cytosol. Alpha,alpha-trehalose-phosphate synthase (UDP-forming) (EC 2.4.1.15), no gene assigned.
- D-Mannose 1-phosphate <=> D-Mannose 6-phosphate in the cytosol. Phosphomannomutase (EC 5.4.2.8), no gene assigned.
- UDPglucose <=> UDPgalactose in the cytosol. UDPglucose 4-epimerase (EC 5.1.3.2), no gene assigned.